Phospholipid Biosynthesis CL(15:0cycw5/18:1(9Z)/19:0cycw7/18:1(9Z)) (SMP0121508, PW122816)

Organism: Pseudomonas aeruginosa
Category: Metabolite Pathway / Metabolic
Propagated by homology from SMP0001196

Reactions and transport
1. Dihydroxyacetone phosphate + Hydrogen Ion + NADPH => NADP + Glycerol 3-phosphate; catalyst: glycerol-3-phosphate dehydrogenase (aerobic); EC 1.1.1.94
2. Glycerol 3-phosphate + 9,10-Methylenetetradecanoyl-CoA => Coenzyme A + LPA(15:0cycw5/0:0); catalyst: Glycerol-3-phosphate acyltransferase (plsB)
3. LPA(15:0cycw5/0:0) + acyl-[acp] => a holo-[acyl-carrier protein] + PA(15:0cycw5/18:1(9Z)); EC 2.3.1.51
4. Cytidine triphosphate + Hydrogen Ion + PA(15:0cycw5/18:1(9Z)) => CDP-DG(15:0cycw5/18:1(9Z)) + Pyrophosphate
5. L-Serine + CDP-DG(15:0cycw5/18:1(9Z)) => Cytidine monophosphate + Hydrogen Ion + PS(15:0cycw5/18:1(9Z))
6. Hydrogen Ion + PS(15:0cycw5/18:1(9Z)) => Carbon dioxide + PE(15:0cycw5/18:1(9Z)); catalyst: Phosphatidylserine decarboxylase proenzyme (psd)
7. LPA(15:0cycw5/0:0) + Oleoyl-CoA => Coenzyme A + PA(15:0cycw5/18:1(9Z))
8. acyl-[acp] + Glycerol 3-phosphate => a holo-[acyl-carrier protein] + LPA(15:0cycw5/0:0); catalyst: Glycerol-3-phosphate acyltransferase (plsB); EC 2.3.1.15
9. CDP-DG(19:0cycw7/18:1(9Z)) + Glycerol 3-phosphate => Cytidine monophosphate + Hydrogen Ion + PGP(19:0cycw7/18:1(9Z)); EC 2.7.8.5
10. Water + PGP(19:0cycw7/18:1(9Z)) => PG(19:0cycw7/18:1(9Z)) + Phosphate; catalyst: phosphatidylglycerophosphatase
11. PE(15:0cycw5/18:1(9Z)) + PG(19:0cycw7/18:1(9Z)) => Ethanolamine + CL(15:0cycw5/18:1(9Z)/19:0cycw7/18:1(9Z))
12. PG(15:0cycw5/18:1(9Z)) + PG(19:0cycw7/18:1(9Z)) => Glycerol + CL(15:0cycw5/18:1(9Z)/19:0cycw7/18:1(9Z)); catalyst: cardiolipin synthase (clsA); EC 2.7.8.-

Linked pathways
Glycolysis and Pyruvate Dehydrogenase (SMP0000807) via Dihydroxyacetone phosphate

Proteins
Cardiolipin synthase A (clsA, B7V5T6); acyl-[acp]; Phosphatidylserine decarboxylase proenzyme (psd, A6VD70); Glycerol-3-phosphate acyltransferase (plsB, B7V2U0)

Metabolites
9,10-Methylenetetradecanoyl-CoA; CDP-DG(15:0cycw5/18:1(9Z)); CDP-DG(19:0cycw7/18:1(9Z)); CL(15:0cycw5/18:1(9Z)/19:0cycw7/18:1(9Z)); Carbon dioxide; Coenzyme A; Cytidine monophosphate; Cytidine triphosphate; Dihydroxyacetone phosphate; Ethanolamine; Glycerol; Glycerol 3-phosphate; Hydrogen Ion; L-Serine; LPA(15:0cycw5/0:0); NADP; NADPH; Oleoyl-CoA; PA(15:0cycw5/18:1(9Z)); PE(15:0cycw5/18:1(9Z)); PG(15:0cycw5/18:1(9Z)); PG(19:0cycw7/18:1(9Z)); PGP(19:0cycw7/18:1(9Z)); PS(15:0cycw5/18:1(9Z)); Phosphate; Pyrophosphate; Water; a holo-[acyl-carrier protein]

Summary
Phospholipids are membrane components in P. aeruginosa. All phospholipids contain sn-glycerol-3-phosphate esterified with fatty acids at the sn-1 and sn-2 positions. The reaction starts from a glycerone phosphate (dihydroxyacetone phosphate) produced in glycolysis. The glycerone phosphate is transformed into an sn-glycerol 3-phosphate (glycerol 3 phosphate) by NADPH-driven glycerol-3-phosphate dehydrogenase. sn-Glycerol 3-phosphate is transformed to a 1-acyl-sn-glycerol 3-phosphate (lysophosphatidic acid). This can be achieved by an sn-glycerol-3-phosphate acyltransferase that interacts either with a long-chain acyl-CoA or with an acyl-[acp]. The 1-acyl-sn-glycerol 3-phosphate is transformed into a 1,2-diacyl-sn-glycerol 3-phosphate (phosphatidic acid) through a 1-acylglycerol-3-phosphate O-acyltransferase. This compound is then converted into a CPD-diacylglycerol through a CTP phosphatidate cytididyltransferase. CPD-diacylglycerol can be transformed either into an L-1-phosphatidylserine or an L-1-phosphatidylglycerol-phosphate through a phosphatidylserine synthase or a phosphatidylglycerophosphate synthase, respectively. The L-1-phosphatidylserine transforms into L-1-phosphatidylethanolamine through a phosphatidylserine decarboxylase. On the other hand, L-1-phosphatidylglycerol-phosphate gets transformed into an L-1-phosphatidyl-glycerol through a phosphatidylglycerophosphatase. These 2 products combine to produce a cardiolipin and an ethanolamine. The L-1 phosphatidyl-glycerol can also interact with cardiolipin synthase resulting in a glycerol and a cardiolipin.

References
PMID 17038190, PMID 28767643, PMID 8654980, PMID 10984043, PMID 19047519